KBase model GCF_000255135.1: Arginine and proline metabolism
Organism: Marinitoga piezophila KA3
10 reactions and 8 genes.
The model file names no subsystems; reactions are grouped by the subsystem or pathway that their identifiers have in BiGG, VMH, KEGG or MetaCyc, so a group may be only a fragment of its pathway.

reaction | equation | compartment | EC | gene rule | PMID
rxn00395_c0: L-Arginine iminohydrolase | H2O + L-Arginine -> NH3 + Citrulline | cytosol | 3.5.3.6 | MARPI_RS08220 | -
rxn00469_c0: N2-Acetyl-L-ornithine amidohydrolase | H2O + N-Acetylornithine <-> Acetate + Ornithine | cytosol | 3.5.1.14, 3.5.1.16 | MARPI_RS04680 and MARPI_RS08375 | -
rxn01019_c0: Carbamoyl-phosphate:L-ornithine carbamoyltransferase | Ornithine + Carbamoylphosphate -> Phosphate + H+ + Citrulline | cytosol | 2.1.3.3 | MARPI_RS08370 and MARPI_RS03335 | -
rxn00470_c0: L-ornithine carboxy-lyase (putrescine-forming) | Ornithine + H+ -> CO2 + Putrescine | cytosol | 4.1.1.17 | - | -
rxn00179_c0: ATP:L-glutamate 5-phosphotransferase | ATP + L-Glutamate <-> ADP + L-Glutamyl 5-phosphate | cytosol | 2.7.2.11 | MARPI_RS09725 | -
rxn02373_c0: L-glutamate-5-semialdehyde:NADP+ 5-oxidoreductase (phosphorylating) | NADPH + H+ + L-Glutamyl 5-phosphate -> NADP + Phosphate + L-Glutamate5-semialdehyde | cytosol | 1.2.1.41 | MARPI_RS09730 | -
rxn02374_c0: L-glutamate 5-semialdehyde dehydratase (spontaneous) | L-Glutamate5-semialdehyde -> H2O + H+ + 1-Pyrroline-5-carboxylate | cytosol | - | - | -
rxn00929_c0: L-Proline:NAD+ 5-oxidoreductase | NADH + 2 H+ + 1-Pyrroline-5-carboxylate -> NAD + L-Proline | cytosol | 1.5.1.2 | - | -
rxn00467_c0: L-Ornithine:2-oxo-acid aminotransferase | L-Glutamate + L-Glutamate5-semialdehyde -> 2-Oxoglutarate + Ornithine | cytosol | 2.6.1.13 | - | -
rxn01637_c0: N2-Acetyl-L-ornithine:2-oxoglutarate aminotransferase | 2-Oxoglutarate + N-Acetylornithine <-> L-Glutamate + 2-Acetamido-5-oxopentanoate | cytosol | 2.6.1.11 | MARPI_RS02850 | -